Pathway: Methane metabolism - Chlamydia trachomatis L2b/8200/07
KEGG pathway ctlq00680
Organism: Chlamydia trachomatis L2b/8200/07 (Prokaryotes > Bacteria > Chlamydiota > Chlamydia)
Derived from the reference map by orthology, which does not show that the pathway is active here.
Class: Metabolism > Energy metabolism

[Reactions]
* Glycine => L-Serine. 5,10-Methylenetetrahydrofolate + Glycine + H2O <=> Tetrahydrofolate + L-Serine (R00945, EC 2.1.2.1). Catalysed by glycine hydroxymethyltransferase: L2B8200_00450.
* 2-Phospho-D-glycerate <=> Phosphoenolpyruvate. 2-Phospho-D-glycerate <=> Phosphoenolpyruvate + H2O (R00658, EC 4.2.1.11). Catalysed by enolase 1/2/3: L2B8200_00614.
* Oxaloacetate => (S)-Malate. (S)-Malate + NAD+ <=> Oxaloacetate + NADH + H+ (R00342, EC 1.1.1.37). Catalysed by malate dehydrogenase: L2B8200_00389.
* (2R)-3-Sulfolactate => 3-Sulfopyruvate. (2R)-3-Sulfolactate + NAD+ <=> 3-Sulfopyruvate + NADH + H+ (R07136, EC 1.1.1.37). Catalysed by malate dehydrogenase: L2B8200_00389.
* Glycerone phosphate <=> D-Fructose 1,6-bisphosphate. D-Fructose 1,6-bisphosphate <=> Glycerone phosphate + D-Glyceraldehyde 3-phosphate (R01068, EC 4.1.2.13). Catalysed by fructose-bisphosphate aldolase, class I: L2B8200_00218.
* D-Fructose 6-phosphate => D-Fructose 1,6-bisphosphate. ATP + D-Fructose 6-phosphate <=> ADP + D-Fructose 1,6-bisphosphate (R00756, EC 2.7.1.11). Catalysed by 6-phosphofructokinase 1: L2B8200_00206.
* L-Serine => 5,10-Methylenetetrahydromethanopterin. L-Serine + 5,6,7,8-Tetrahydromethanopterin <=> 5,10-Methylenetetrahydromethanopterin + Glycine + H2O (R09099, EC 2.1.2.1). Catalysed by glycine hydroxymethyltransferase: L2B8200_00450.
* 2-Phospho-D-glycerate <=> 3-Phospho-D-glycerate (R01518, EC 5.4.2.11). Catalysed by 2,3-bisphosphoglycerate-dependent phosphoglycerate mutase: L2B8200_00762.
